Atrazine degradation in Aspergillus oryzae (strain ATCC 42149 / RIB 40)
Subsystem of Path2Models BMID000000141108, a genome-scale metabolic model of Aspergillus oryzae (strain ATCC 42149 / RIB 40). It holds 1 reaction and 1 gene.
The model assigns no subsystems; reactions are grouped by the KEGG pathway of their KEGG reaction, so a group may be only a fragment of its pathway. Arrows are two-way because the pipeline did not curate directions.

reaction | equation | compartment | EC | gene rule | PMID
Urea amidohydrolase | 2 H(+) + urea + H2O ⇌ CO(2) + 2 NH4(+) | intracellular | 3.5.1.5 | AOR_1_1558154 | -